One subsystem of Lactobacillus rhamnosus strain 313 (Tjmoutinho/Lactobacillus), a genome-scale metabolic model of Lacticaseibacillus rhamnosus: 6 reactions and 1 gene.
The model file names no subsystems; reactions are grouped by the subsystem or pathway that their identifiers have in BiGG, VMH, KEGG or MetaCyc, so a group may be only a fragment of its pathway.

1. hydroxycinnamoyl-CoA:anthocyanidin 3,5-diglucoside 5-O-glucoside-6'''-O-hydroxycinnamoyltransferase, EC 2.3.1.153
   4-Coumaroyl-CoA + Pelargonin ⇌ CoA + Pelargonidin 3-O-beta-D-glucoside 5-O-(6-coumaroyl-beta-D-glucoside)  (cytosol)
   Genes: 47715__SBML_DOTdSBML_DOT__peg_._818

2. hydroxycinnamoyl-CoA:anthocyanidin 3,5-diglucoside 5-O-glucoside-6'''-O-hydroxycinnamoyltransferase, EC 2.3.1.153
   Caffeoyl-CoA + Cyanin ⇌ CoA + Cyanidin 3-glucoside 5-caffeoylglucoside  (cytosol)
   Genes: 47715__SBML_DOTdSBML_DOT__peg_._818

3. hydroxycinnamoyl-CoA:anthocyanidin 3,5-diglucoside 5-O-glucoside-6'''-O-hydroxycinnamoyltransferase, EC 2.3.1.153
   Caffeoyl-CoA + Delphin ⇌ CoA + Delphinidin 3-glucoside 5-caffoyl-glucoside  (cytosol)
   Genes: 47715__SBML_DOTdSBML_DOT__peg_._818

4. hydroxycinnamoyl-CoA:anthocyanidin 3,5-diglucoside 5-O-glucoside-6'''-O-hydroxycinnamoyltransferase, EC 2.3.1.153
   4-Coumaroyl-CoA + Delphin ⇌ CoA + Delphinidin 3-O-beta-D-glucoside 5-O-(6-coumaroyl-beta-D-glucoside)  (cytosol)
   Genes: 47715__SBML_DOTdSBML_DOT__peg_._818

5. hydroxycinnamoyl-CoA:anthocyanidin 3,5-diglucoside 5-O-glucoside-6'''-O-hydroxycinnamoyltransferase, EC 2.3.1.153
   Caffeoyl-CoA + Pelargonin ⇌ CoA + Pelargonidin 3-glucoside 5-caffeoylglucoside  (cytosol)
   Genes: 47715__SBML_DOTdSBML_DOT__peg_._818

6. hydroxycinnamoyl-CoA:anthocyanidin 3,5-diglucoside 5-O-glucoside-6'''-O-hydroxycinnamoyltransferase, EC 2.3.1.153
   4-Coumaroyl-CoA + Cyanin ⇌ CoA + Cyanidin 3-O-beta-D-glucoside 5-O-(6-coumaroyl-beta-D-glucoside)  (cytosol)
   Genes: 47715__SBML_DOTdSBML_DOT__peg_._818

Subsystem: Anthocyanin biosynthesis